bin_133 (David-Lee86/min-com-choc): Reactions with no subsystem (part 2 of 4)
Organism: an organism or community that the file does not name
628 reactions and 444 genes.

reaction | equation | compartment | EC | gene rule | PMID
L-IDONATE-2-DEHYDROGENASE-RXN: L-idonate 2-dehydrogenase | L-idonate + NADP+ -> 5-dehydro-D-gluconate + NADPH + H+ | cytosol | - | (bin_133_contig13_176813_177856_-) or (bin_133_contig16_79310_80353_+) | -
RXN-12458: MJ0883 (gene name) | S-adenosyl-L-methionine + a guanine37 in tRNA -> an N1-methylguanine37 in tRNA + S-adenosyl-L-homocysteine + H+ | cytosol | - | bin_133_contig16_4196_4933_+ | -
RXN-15137 | L-selenocystathionine -> 2-aminoprop-2-enoate + seleno-L-homocysteine | cytosol | - | - | -
RXN-12730 | seleno-L-homocysteine + 5-methyltetrahydropteroyl tri-L-glutamate -> L-selenomethionine + tetrahydropteroyl tri-L-glutamate | cytosol | - | (bin_133_contig9_65239_66498_+) or (bin_133_contig9_64205_65152_+) | -
L-IDITOL-2-DEHYDROGENASE-RXN: L-iditol:NAD+ 2-oxidoreductase | L-iditol + NAD+ <-> keto-L-sorbose + NADH + H+ | cytosol | - | (bin_133_contig13_176813_177856_-) or (bin_133_contig16_79310_80353_+) | -
RXN-14811 | keto-L-sorbose <-> L-sorbopyranose | cytosol | - | - | -
RXN-19555 | S-(4-hydroxy-2-methylpentan-2-yl)-L-cysteine -> 2-aminoprop-2-enoate + 4-methyl-4-sulfanylpentan-2-ol | cytosol | - | - | -
RXN-14692: rxn13771 | 2 NADH + 2 H+ + dioxygen -> 2 NAD+ + 2 H2O | cytosol | - | bin_133_contig16_30710_32053_+ | -
RXN-12088: alpha-D-galactosidase | an α-D-galactoside + H2O -> α-D-galactopyranose + a non galactosylated galactose acceptor | cytosol | - | bin_133_contig4_199230_199454_- | -
RXN-11839: Pus10 | a uridine55 in tRNA -> a pseudouridine55 in tRNA | cytosol | - | (bin_133_contig9_17872_18249_+) or (bin_133_contig9_17339_17773_+) | -
3.4.21.107-RXN: 3.4.21.92-RXN | H2O + a protein -> 2 a peptide + 2 H+ | cytosol | - | bin_133_contig13_163123_164394_- | -
RXN66-634 | a dodecanoyl-[acp domain within a fatty acid synthase] + H2O -> a holo-[acyl carrier protein] domain within a fatty acid synthase + laurate + H+ | cytosol | - | bin_133_contig2_11613_12356_+ | -
TRNA-URACIL-5--METHYLTRANSFERASE-RXN: 5-methyluridine54 tRNA methyltransferase | S-adenosyl-L-methionine + a uracil54 in tRNA -> a 5-methyluracil54 in tRNA + S-adenosyl-L-homocysteine + H+ | cytosol | - | bin_133_contig13_154082_155545_+ | -
RXN-11601: 23S rRNA (uracil1939-C5)-methyltransferase | S-adenosyl-L-methionine + a uracil1939 in 23S rRNA -> a 5-methyluracil1939 in 23S rRNA + S-adenosyl-L-homocysteine + H+ | cytosol | - | (bin_133_contig14_47228_48598_-) or (bin_133_contig13_154082_155545_+) | -
RXN-14517 | S-adenosyl-L-methionine + guanine37 in tRNAPhe -> an N1-methylguanine37 in tRNAPhe + S-adenosyl-L-homocysteine + H+ | cytosol | - | bin_133_contig16_4196_4933_+ | -
RXN-11637: 16S rRNA (cytidine1402-2'-O)-methyltransferase | S-adenosyl-L-methionine + a cytidine1402 in 16S rRNA -> S-adenosyl-L-homocysteine + a 2'-O-methylcytidine1402 in 16S rRNA + H+ | cytosol | - | bin_133_contig2_10723_11595_+ | -
3.6.3.28-RXN: phosphonate transport via ABC system | ATP [cytosol] + an organophosphonate [extracellular] + H2O [cytosol] -> ADP [cytosol] + an organophosphonate [cytosol] + phosphate [cytosol] + H+ [cytosol] | several | - | bin_133_contig10_70265_71041_+ | -
TRANS-RXN0-573 | ATP [cytosol] + a glycerophosphodiester [extracellular] + H2O [cytosol] -> ADP [cytosol] + a glycerophosphodiester [cytosol] + phosphate [cytosol] + H+ [cytosol] | several | - | (bin_133_contig4_306275_306745_-) or (bin_133_contig4_305684_306271_-) | -
4-NITROPHENYLPHOSPHATASE-RXN: 4-Nitrophenyl phosphate phosphohydrolase | 4-nitrophenyl phosphate + H2O -> 4-nitrophenol + phosphate + H+ | cytosol | - | (bin_133_contig4_483952_484740_-) or (bin_133_contig9_41780_42562_+) or (bin_133_contig13_322160_323320_+) or (bin_133_contig13_221922_223064_-) | -
TRANS-RXN-238 | ATP [cytosol] + an (aminoalkyl)phosphonate [extracellular] + H2O [cytosol] -> ADP [cytosol] + an (aminoalkyl)phosphonate [cytosol] + phosphate [cytosol] + H+ [cytosol] | several | - | bin_133_contig10_70265_71041_+ | -
RXN-11573: 23S rRNA (guanine745-N1)-methyltransferase | S-adenosyl-L-methionine + a guanine745 in 23S rRNA -> an N1-methylguanine745 in 23S rRNA + S-adenosyl-L-homocysteine + H+ | cytosol | - | (bin_133_contig14_35689_36132_-) or (bin_133_contig14_35282_35683_-) | -
ABC-23-RXN: ABC-23-RXN.cp | ATP [cytosol] + H2O [cytosol] + an alkylphosphonate [extracellular] -> ADP [cytosol] + phosphate [cytosol] + an alkylphosphonate [cytosol] + H+ [cytosol] | several | - | bin_133_contig10_70265_71041_+ | -
3.1.26.11-RXN: 3 tRNase | a tRNA precursor + H2O -> mature tRNA + a single-stranded oligoribonucleotide | cytosol | - | (bin_133_contig3_15307_15513_+) or (bin_133_contig4_450255_450560_-) or (bin_133_contig4_449821_450207_-) or (bin_133_contig3_14579_15271_+) or (bin_133_contig13_164491_165306_-) or (bin_133_contig13_285486_285836_+) | -
RXN-11837: 23S rRNA pseudouridine1911/1915/1917 synthase | a 23S rRNA uridine1911/1915/1917 -> a pseudouridine1911/1915/1917 in 23S rRNA | cytosol | - | (bin_133_contig4_480138_480842_-) or (bin_133_contig7_26383_27276_+) or (bin_133_contig9_48957_49886_+) or (bin_133_contig4_480851_481024_-) | -
RXN-11865: S-adenosyl-L-methionine:tRNA (cytidine34/5-carboxymethylaminomethyluridine34-2'-O)-methyltransferase | S-adenosyl-L-methionine + a 5-carboxymethylaminomethyluridine34 in tRNALeu -> a 5-carboxymethylaminomethyl-2'-O-methyluridine34 in tRNALeu + S-adenosyl-L-homocysteine + H+ | cytosol | - | bin_133_contig14_33980_34495_- | -
RXN-11860: S-adenosyl-L-methionine:tRNA (cytidine34/5-carboxymethylaminomethyluridine34-2'-O)-methyltransferase | S-adenosyl-L-methionine + a cytidine34 in tRNA -> a 2'-O-methylcytidine34 in tRNA + S-adenosyl-L-homocysteine + H+ | cytosol | - | bin_133_contig14_33980_34495_- | -
FLAVONADPREDUCT-RXN: Adrenodoxin reductase | a reduced flavodoxin + NADP+ <-> an oxidized flavodoxin + NADPH + H+ | cytosol | - | (bin_133_contig10_65755_66384_+) or (bin_133_contig10_65379_65654_+) | -
RXN-15710 | β-D-allopyranose <-> β-D-allofuranose | cytosol | - | bin_133_contig4_281296_281691_- | -
5.99.1.3-RXN: DNA topoisomerase (ATP-hydrolysing) | a double stranded DNA + ATP -> a negatively supercoiled DNA + ADP + phosphate | cytosol | - | (bin_133_contig4_25179_26849_+) or (bin_133_contig4_26846_27154_+) or (bin_133_contig4_14101_16068_+) or (bin_133_contig13_278321_280312_-) or (bin_133_contig4_255811_257862_-) | -
3.1.26.3-RXN: RNase III | RNase III mRNA processing substrate + 2 H2O -> RNase III processing product mRNA + 2 an mRNA fragment | cytosol | - | bin_133_contig11_42453_43154_+ | -
RXN-19772 | NADP+ [extracellular] + H+ [extracellular] + 2 e- [cytosol] -> NADPH [extracellular] | several | - | - | -
R4-RXN | an organic hydroperoxide + NADH + H+ -> an alcohol + H2O + NAD+ | cytosol | - | bin_133_contig14_28677_29177_- | -
RXN-11146: SrtA | H2O + a protein with LPXTG motif + a pentaglycine cross-bridge of peptidoglycan -> a protein with LPXT carboxyl end attached to a pentaglycine cross-bridge of peptidoglycan + a peptide with an N-terminal glycine | cytosol | - | bin_133_contig9_143354_144112_+ | -
RXN-20691 | a reduced + NAD+ -> an oxidized + NADH + H+ | cytosol | - | - | -
MEVALONATE-KINASE-RXN: ATP:(R)-mevalonate 5-phosphotransferase | (R)-mevalonate + ATP <-> H+ + (R)-5-phosphomevalonate + ADP | cytosol | - | (bin_133_contig4_475484_475738_+) or (bin_133_contig4_474780_475466_+) | -
PHOSPHOMEVALONATE-KINASE-RXN: ATP:(R)-5-phosphomevalonate phosphotransferase | (R)-5-phosphomevalonate + ATP <-> (R)-mevalonate diphosphate + ADP | cytosol | - | bin_133_contig4_476724_477686_+ | -
DIPHOSPHOMEVALONTE-DECARBOXYLASE-RXN: ATP:(R)-5-diphosphomevalonate carboxy-lyase (dehydrating) | (R)-mevalonate diphosphate + ATP -> 3-methylbut-3-en-1-yl diphosphate + CO2 + ADP + phosphate | cytosol | - | (bin_133_contig4_475875_476384_+) or (bin_133_contig4_476390_476710_+) | -
IPPISOM-RXN: Isopentenyl-diphosphate delta3-delta2-isomerase | 3-methylbut-3-en-1-yl diphosphate <-> prenyl diphosphate | cytosol | - | bin_133_contig4_477805_478842_+ | -
RXN0-6274: IPP transferase | prenyl diphosphate + an adenosine37 in tRNA -> N6-(3-methylbut-2-en-1-yl)-adenosine37 in tRNA + diphosphate | cytosol | - | (bin_133_contig1_46498_46650_+) or (bin_133_contig1_45719_46483_+) | -
RXN-20693 | 2 glutathione + an organic hydroperoxide -> glutathione disulfide + H2O + an alcohol | cytosol | - | bin_133_contig14_28677_29177_- | -
RXN0-363: Xanthosine ribohydrolase | xanthosine + H2O -> D-ribofuranose + xanthine | cytosol | - | (bin_133_contig7_82796_83281_+) or (bin_133_contig13_122552_122968_-) or (bin_133_contig7_82345_82650_+) or (bin_133_contig13_122965_123444_-) or (bin_133_contig10_64178_65134_-) | -
RXN-14882 | aldehydo-D-ribose <-> D-ribofuranose | cytosol | - | - | -
RXN-14270: 5-amino-4-imidazolecarboxamide phosphoribosyltransferase | 5-amino-4-imidazolecarboxyamide + 5-phospho-α-D-ribose 1-diphosphate -> 5-amino-1-(5-phospho-D-ribosyl)imidazole-4-carboxamide + diphosphate | cytosol | - | bin_133_contig3_17873_18397_+ | -
PROTEIN-TYROSINE-PHOSPHATASE-RXN: PPT-phosphatase | a [protein]-L-tyrosine phosphate + H2O -> phosphate + a [protein]-L-tyrosine | cytosol | - | (bin_133_contig13_127879_128352_+) or (bin_133_contig7_33759_34517_+) | -
PURINE-NUCLEOSIDASE-RXN: ANase | H2O + a purine ribonucleoside -> D-ribofuranose + a purine base | cytosol | - | (bin_133_contig7_82796_83281_+) or (bin_133_contig13_122552_122968_-) or (bin_133_contig7_82345_82650_+) or (bin_133_contig13_122965_123444_-) or (bin_133_contig10_64178_65134_-) | -
RXN-20895: amino-acid racemase | L-leucine <-> D-leucine | cytosol | - | bin_133_contig4_429261_430106_- | -
RXN-22608 | UDP-N-acetyl-α-D-muramoyl-L-alanyl-γ-D-glutamyl-meso-2,6-diaminopimelate + D-alanyl-D-lactate + ATP -> UDP-N-acetyl-α-D-muramoyl-L-alanyl-γ-D-glutamyl-meso-2,6-diaminopimeloyl-D-alanyl-D-lactate + ADP + phosphate + H+ | cytosol | - | bin_133_contig13_126393_127769_- | -
RXN-22610 | UDP-N-acetyl-α-D-muramoyl-L-alanyl-γ-D-glutamyl-meso-2,6-diaminopimeloyl-D-alanyl-D-lactate + di-trans,octa-cis-undecaprenyl phosphate -> Und-PP-Mur2Ac-L-Ala-γ-D-Glu-DAP-D-Ala-D-Lac + UMP | cytosol | - | bin_133_contig3_9472_10326_+ | -
RXN-22611 | Und-PP-Mur2Ac-L-Ala-γ-D-Glu-DAP-D-Ala-D-Lac + UDP-N-acetyl-α-D-glucosamine -> β-D-GlcNAc-(1→4)-Mur2Ac(oyl-L-Ala-γ-D-Glu-DAP-D-Ala-D-Lac)-PP-Und + UDP + H+ | cytosol | - | (bin_133_contig3_11781_12014_+) or (bin_133_contig3_12011_12889_+) | -
RXN-22613 | β-D-GlcNAc-(1→4)-Mur2Ac(oyl-L-Ala-γ-D-Glu-DAP-D-Ala-D-Lac)-PP-Und + H2O -> ditrans,octacis-undecaprenyldiphospho-N-acetyl-(N-acetylglucosaminyl)muramate + L-alanyl-γ-D-glutamyl-meso-2,6-diaminopimeloyl-D-alanyl-D-lactate + H+ | cytosol | - | (bin_133_contig10_24766_24912_+) or (bin_133_contig9_27351_28202_-) | -
RXN-11347 | UDP-N-acetyl-α-D-muramoyl-L-alanyl-γ-D-glutamyl-L-lysyl-D-alanine + di-trans,octa-cis-undecaprenyl phosphate <-> Und-PP-Mur2Ac-L-Ala-γ-D-Glu-L-Lys-D-Ala + UMP | cytosol | - | bin_133_contig3_9472_10326_+ | -
RXN-11346 | Und-PP-Mur2Ac-L-Ala-γ-D-Glu-L-Lys-D-Ala + UDP-N-acetyl-α-D-glucosamine <-> H+ + Und-PP-β-D-GlcNAc-(1→4)-Mur2Ac-L-Ala-γ-D-Glu-L-Lys-D-Ala + UDP | cytosol | - | (bin_133_contig3_11781_12014_+) or (bin_133_contig3_12011_12889_+) | -
RXN-11598: 16S rRNA (uracil1498-N3)-methyltransferase | S-adenosyl-L-methionine + a uracil1498 in 16S rRNA -> S-adenosyl-L-homocysteine + an N3-methyluracil1498 in 16S rRNA + H+ | cytosol | - | bin_133_contig9_115472_116218_+ | -
RXN-20690 | a [lipoyl-carrier protein]-N6-[(R)-dihydrolipoyl]-L-lysine + an organic hydroperoxide -> a [lipoyl-carrier protein]-N6-[(R)-lipoyl]-L-lysine + H2O + an alcohol | cytosol | - | bin_133_contig14_28677_29177_- | -
RXN-11591: 16S rRNA (cytosine967-C5)-methyltransferase | S-adenosyl-L-methionine + a cytosine967 in 16S rRNA -> a 5-methylcytosine967 in 16S rRNA + S-adenosyl-L-homocysteine + H+ | cytosol | - | bin_133_contig9_123113_124471_+ | -
RXN-15138: 2-chloroacrylate reductase | (S)-2-chloropropanoate + H2O -> (R)-lactate + chloride + H+ | cytosol | - | bin_133_contig16_21846_22520_+ | -
CHLORIDE-PEROXIDASE-RXN: CPO | an organic molecule + chloride + hydrogen peroxide + H+ -> an organochlorine compound + 2 H2O | cytosol | - | bin_133_contig4_358415_359149_- | -
3.1.26.4-RXN: RNA*DNA hybrid ribonucleotidohydrolase | a RNA-DNA hybrid + H2O -> DNA + a nucleoside 5'-monophosphate | cytosol | - | (bin_133_contig9_80510_81283_+) or (bin_133_contig11_24134_25066_-) | -
NUCLEOSIDE-PHOSPHATE-KINASE-RXN: nucleoside monophosphate kinase | a nucleoside 5'-monophosphate + ATP -> a nucleoside diphosphate + ADP | cytosol | - | (bin_133_contig2_8504_8962_+) or (bin_133_contig13_84607_85167_-) or (bin_133_contig4_466894_467514_-) or (bin_133_contig2_8313_8480_+) or (bin_133_contig4_390718_390954_-) or (bin_133_contig9_127743_128438_+) | -
2-HALOACID-DEHALOGENASE-RXN: (R,S)-2-haloacid dehalogenase (configuration-inverting) | an (S)-2-halocarboxylate + H2O -> a (2R)-2-hydroxyfatty acid + a halide anion + H+ | cytosol | - | bin_133_contig16_21846_22520_+ | -
RXN-8182 | glutarate semialdehyde + NADP+ + H2O <-> glutarate + NADPH + 2 H+ | cytosol | - | (bin_133_contig4_5729_7102_-) or (bin_133_contig4_296847_298304_-) or (bin_133_contig10_27559_28968_+) | -
RXN-14117 | phosphoenolpyruvate + GDP + H+ -> pyruvate + GTP | cytosol | - | bin_133_contig11_18433_19869_+ | -
RXN-14192 | phosphoenolpyruvate + dADP + H+ -> pyruvate + dATP | cytosol | - | bin_133_contig11_18433_19869_+ | -
RXN-14290 | dATP + 2 hydroxyl radical -> 2-hydroxy-dATP + H2O | cytosol | - | - | -
RXN-14207 | phosphoenolpyruvate + dGDP + H+ -> pyruvate + dGTP | cytosol | - | bin_133_contig11_18433_19869_+ | -
DGTPTRIPHYDRO-RXN: dGTPase | H2O + dGTP -> H+ + triphosphate + 2'-deoxyguanosine | cytosol | - | bin_133_contig7_54538_55905_- | -
RXN-22627 | 2'-deoxyguanosine + hypoxanthine <-> 2'-deoxyinosine + guanine | cytosol | - | bin_133_contig10_36234_36749_+ | -
RXN-22630 | 2'-deoxyinosine + thymine <-> thymidine + hypoxanthine | cytosol | - | bin_133_contig10_36234_36749_+ | -
RXN-14056 | (R)-methylmalonate-semialdehyde <-> (S)-methylmalonate-semialdehyde | cytosol | - | - | -
3-HYDROXYISOBUTYRATE-DEHYDROGENASE-RXN | (S)-3-hydroxy-isobutanoate + NAD+ <-> H+ + NADH + (S)-methylmalonate-semialdehyde | cytosol | - | bin_133_contig7_69242_70114_- | -
RXN0-5244 | a ubiquinone + 2 H+ + 2 e- -> a ubiquinol | cytosol | - | - | -
RXN-16938 | peptidoglycan dimer with pentapeptide stems (meso-diaminopimelate containing) + H2O -> peptidoglycan dimer with a single pentapeptide stem (meso-diaminopimelate containing) + L-alanyl-γ-D-glutamyl-meso-2,6-diaminopimeloyl-D-alanyl-D-alanine | cytosol | - | (bin_133_contig10_24766_24912_+) or (bin_133_contig9_27351_28202_-) | -
RXN1G-2544: cis-cyclopropane-Δ19-37-hydroxy-38-methyl-C57:1-[acp] synthase | S-adenosyl-L-methionine + a cis-delta19-37-methoxy-38-methyl-C57:1-[acp] -> a cis-methoxy-C59-meroacyl-[acp] + S-adenosyl-L-homocysteine + H+ | cytosol | - | bin_133_contig9_109488_110681_+ | -
RXN-18435 | a 7,8-dihydro-8-oxoguanine in DNA + H2O -> 7,8-dihydro-8-oxoguanine + a 5'-phospho-[DNA] + a [DNA]-nucleotide-3'-phosphate + 4-oxo-2-pentenal + 2 H+ | cytosol | - | bin_133_contig4_468206_469039_- | -
DNA-LIGASE-NAD+-RXN: DNA joinase | a [DNA]-3'-hydroxyl + a 5'-phospho-[DNA] + NAD+ -> a deoxyribonucleic acid + AMP + β-nicotinamide D-ribonucleotide + H+ | cytosol | - | (bin_133_contig2_33902_34249_+) or (bin_133_contig2_34258_35625_+) or (bin_133_contig2_35625_35933_+) | -
DNA-DIRECTED-DNA-POLYMERASE-RXN | a 2'-deoxyribonucleoside 5'-triphosphate + a deoxyribonucleic acid -> diphosphate + a deoxyribonucleic acid | cytosol | - | (bin_133_contig13_282111_283241_-) or (bin_133_contig11_15113_18274_+) or (bin_133_contig15_49666_50958_-) or (bin_133_contig4_43999_45255_+) or (bin_133_contig11_10000_11016_+) or (bin_133_contig4_412801_413286_-) or (bin_133_contig15_50961_51542_-) or (bin_133_contig4_416268_417101_-) or (bin_133_contig2_9352_10359_+) or (bin_133_contig4_469059_471230_-) or (bin_133_contig4_413298_414758_-) or (bin_133_contig4_471254_471736_-) or (bin_133_contig2_24181_24714_-) or (bin_133_contig4_414785_416197_-) or (bin_133_contig2_77183_78259_+) or (bin_133_contig2_66678_67214_+) | -
RXN-20927 | a 2'-deoxyribonucleoside 5'-triphosphate + a deoxyribonucleic acid -> a deoxyribonucleic acid + 2 phosphate | cytosol | - | (bin_133_contig13_282111_283241_-) or (bin_133_contig11_15113_18274_+) or (bin_133_contig15_49666_50958_-) or (bin_133_contig4_43999_45255_+) or (bin_133_contig11_10000_11016_+) or (bin_133_contig4_412801_413286_-) or (bin_133_contig15_50961_51542_-) or (bin_133_contig4_416268_417101_-) or (bin_133_contig2_9352_10359_+) or (bin_133_contig4_469059_471230_-) or (bin_133_contig4_413298_414758_-) or (bin_133_contig4_471254_471736_-) or (bin_133_contig2_24181_24714_-) or (bin_133_contig4_414785_416197_-) or (bin_133_contig2_77183_78259_+) or (bin_133_contig2_66678_67214_+) | -
RXN-17918 | a [DNA ligase]-N6-(5'-adenylyl)-L-lysine + a 5'-phospho-[DNA] + 2 H+ -> an adenosine-5'-diphospho-5'-[DNA] + a [DNA ligase]-L-lysine | cytosol | - | - | -
RXN-17919 | an adenosine-5'-diphospho-5'-[DNA] + a [DNA]-3'-hydroxyl -> a deoxyribonucleic acid + AMP + H+ | cytosol | - | - | -
RXN-17920 | NAD+ + a [DNA ligase]-L-lysine -> a [DNA ligase]-N6-(5'-adenylyl)-L-lysine + β-nicotinamide D-ribonucleotide + 2 H+ | cytosol | - | - | -
RXN-19770 | aminomalonate + H+ -> glycine + CO2 | cytosol | - | (bin_133_contig4_107446_108060_-) or (bin_133_contig4_108180_108314_-) or (bin_133_contig4_107111_107299_-) or (bin_133_contig4_105393_107015_-) | -
RXN0-5225: N-acetylmuramic acid L-alanine amidase | GlcNAc-1,6-anhMurNAc-L-Ala-γ-D-Glu-DAP-D-Ala + H2O <-> N-acetyl-β-D-glucosamine-1,6-anhydro-N-acetyl-β-D-muramate + L-alanyl-γ-D-glutamyl-meso-2,6-diaminopimeloyl-D-alanine | cytosol | - | (bin_133_contig10_24766_24912_+) or (bin_133_contig9_27351_28202_-) | -
RXN0-5227: L-lysyl-D-alanine carboxypeptidase | L-alanyl-γ-D-glutamyl-meso-2,6-diaminopimeloyl-D-alanine + H2O -> L-alanyl-γ-D-glutamyl-meso-diaminopimelate + D-alanine | cytosol | - | bin_133_contig4_127254_128231_- | -
RXN0-5189: 3-methyladenine DNA glycosylase I | an N3-methyladenine in DNA + H2O -> a DNA containing an apurinic/apyrimidinic site + 3-methyladenine | cytosol | - | bin_133_contig14_24867_25421_- | -
4.2.99.18-RXN: AP endonuclease class I | a DNA containing an apurinic/apyrimidinic site -> a DNA with 3'-terminal unsaturated sugar + a 5'-phospho-[DNA] + H+ | cytosol | - | bin_133_contig4_468206_469039_- | -
RXN-14267 | N-acetyl-α-D-muramoyl-L-alanine(1-) + H2O -> N-acetyl-D-muramate + L-alanine | cytosol | - | (bin_133_contig10_24766_24912_+) or (bin_133_contig9_27351_28202_-) | -
RXN1G01-65 | S-adenosyl-L-methionine + a [phospholipid]-palmitoleate -> a [phospholipid]-8-(2-hexylcyclopropyl)octanoate + S-adenosyl-L-homocysteine + H+ | cytosol | - | bin_133_contig9_109488_110681_+ | -
3.2.2.23-RXN: 2,6-diamino-4-hydroxy-5(N-methyl)formamidopyrimidine-DNA glycosylase | a ring-opened 7-methylguanine in DNA + H2O -> 2,6-diamino-4-hydroxy-5-(N-methyl)formamidopyrimidine + a 5'-phospho-[DNA] + a [DNA]-nucleotide-3'-phosphate + 4-oxo-2-pentenal + 2 H+ | cytosol | - | bin_133_contig4_468206_469039_- | -
RXN1G-3641: cis-Δ21-39-hydroxy-40-methyl-C59:1-[acp] reductase | S-adenosyl-L-methionine + a cis-delta21-39-oxo-40-methyl-C59:1-[acp] -> a cis-keto-C60-meroacyl-[acp] + S-adenosyl-L-homocysteine + H+ | cytosol | - | bin_133_contig9_109488_110681_+ | -
RXN-18510 | roseoflavin + ATP -> roseoflavin 5'-phosphate + ADP + H+ | cytosol | - | bin_133_contig9_18271_19212_+ | -
RXN-18511 | roseoflavin 5'-phosphate + ATP + H+ -> roseoflavin adenine dinucleotide + diphosphate | cytosol | - | bin_133_contig9_18271_19212_+ | -
2.6.1.57-RXN: L-Tyrosine:2-oxoglutarate aminotransferase | an aromatic amino acid + 2-oxoglutarate <-> an aromatic 2-oxo-acid + L-glutamate | cytosol | - | (bin_133_contig16_14732_15898_+) or (bin_133_contig16_13480_14655_+) | -
RXN-10814: L-Phenylalanine:2-oxoglutarate aminotransferase | L-phenylalanine + 2-oxoglutarate <-> 3-phenyl-2-oxopropanoate + L-glutamate | cytosol | - | (bin_133_contig16_14732_15898_+) or (bin_133_contig16_13480_14655_+) | -
RXN-16201 | γ-L-glutamyl-(S)-methyl-L-cysteine + H2O <-> L-glutamate + S-methyl-L-cysteine | cytosol | - | (bin_133_contig14_8333_9208_-) or (bin_133_contig14_9184_9408_-) | -
6.1.1.24-RXN: L-glutamate:tRNAGlx ligase (AMP-forming) | a tRNAGlx + L-glutamate + ATP -> an L-glutamyl-[tRNAGlx] + diphosphate + AMP | cytosol | - | bin_133_contig15_67369_68883_- | -
RXN-20400 | L-glutamate + (S)-2-aminobutanoate + ATP -> γ-L-glutamyl-(S)-2-aminobutanoate + ADP + phosphate + H+ | cytosol | - | bin_133_contig13_344437_345579_- | -
RXN-6341 | a (6S)-5-formyltetrahydrofolate + L-glutamate + ATP -> a (6S)-5-formyltetrahydrofolate + ADP + phosphate | cytosol | - | (bin_133_contig2_104574_105869_+) or (bin_133_contig12_11882_13189_-) | -
RXN2DNV-43 | L-glutamate + tetrahydropteroate + ATP -> 5,6,7,8-tetrahydrofolate + phosphate + ADP + H+ | cytosol | - | (bin_133_contig2_104574_105869_+) or (bin_133_contig12_11882_13189_-) | -
RXN-15200: Aminotransferase | L-tyrosine + 3-phenyl-2-oxopropanoate <-> 3-(4-hydroxyphenyl)pyruvate + L-phenylalanine | cytosol | - | (bin_133_contig16_14732_15898_+) or (bin_133_contig16_13480_14655_+) | -
PHENYLPYRUVATE-TAUTOMERASE-RXN: Phenylpyruvate keto-enol-isomerase | 3-phenyl-2-oxopropanoate <-> enol-phenylpyruvate | cytosol | - | - | -
ADENYLATECYC-RXN: adenylate cyclase | ATP -> cyclic-AMP + diphosphate | cytosol | - | (bin_133_contig15_38018_38584_-) or (bin_133_contig15_38626_38847_-) | -
RXN0-5038: Adenosine 3',5'-phosphate 5'-nucleotidohydrolase | cyclic-AMP + H2O -> H+ + AMP | cytosol | - | bin_133_contig7_32320_33147_- | -
TEICHOICSYN5-RXN | UDP-α-D-glucose + (Gro-P)n-Gro-P-ManNAc-GlcNAc-PP-undecaprenol <-> [(2-Glc)-Gro-P]n-Gro-P-ManNAc-GlcNAc-PP-undecaprenol + UDP + H+ | cytosol | - | (bin_133_contig10_21165_22709_+) or (bin_133_contig10_22709_23485_+) or (bin_133_contig5_5911_7404_+) or (bin_133_contig5_7425_8888_+) or (bin_133_contig10_23506_24195_+) | -
3.4.21.96-RXN: 3.4.21.92-RXN | a protein + H2O -> 2 a peptide + 2 H+ | cytosol | - | bin_133_contig10_20464_21036_+ | -
RXN-22497 | 2-amino-2'-deoxy-N6-[(2S)-succino]adenylate -> dZMP + fumarate | cytosol | - | bin_133_contig4_401636_402934_- | -
RXN-22498 | ATP + dZMP -> ADP + dZDP | cytosol | - | (bin_133_contig7_101505_102071_+) or (bin_133_contig4_466894_467514_-) | -
3.4.17.19-RXN: 3.4.11.1-RXN | a carboxypeptidase Taq substrate + H2O -> a proteinogenic amino acid + a peptide | cytosol | - | bin_133_contig8_1882_3387_- | -
RXN0-7002 | N-monoacetylchitobiose 6'-phosphate + H2O <-> N-acetyl-D-glucosamine 6-phosphate + D-glucosamine | cytosol | - | (bin_133_contig9_25833_27272_+) or (bin_133_contig4_47016_47357_+) or (bin_133_contig4_198295_199209_-) or (bin_133_contig4_45898_46821_+) | -
3.4.14.11-RXN: PepX | a Xaa-Pro dipeptidyl-peptidase substrate + H2O -> a dipeptide with a C-terminal L-proline + a peptide | cytosol | - | bin_133_contig7_95318_97726_- | -
3.4.13.9-RXN: X-Pro dipeptidase | a dipeptide with a C-terminal L-proline + H2O -> a proteinogenic amino acid + L-proline | cytosol | - | (bin_133_contig13_46438_47076_+) or (bin_133_contig1_24307_25383_+) or (bin_133_contig9_38220_39323_-) | -
3.4.23.43-RXN: prepilin peptidase | a type IV prepilin + H2O -> a [protein] C-terminal glycine + an N-terminal L-phenylalanyl-[type IV prepilin] | cytosol | - | bin_133_contig13_103979_104575_+ | -
ABC-25-RXN: Putrescine-ABC transport | ATP [cytosol] + putrescine [extracellular] + H2O [cytosol] -> ADP [cytosol] + phosphate [cytosol] + putrescine [cytosol] + H+ [cytosol] | several | - | (bin_133_contig13_99343_100428_-) or (bin_133_contig9_87836_88933_+) | -
ABC-24-RXN: Spermidine-ABC transport | ATP [cytosol] + spermidine [extracellular] + H2O [cytosol] -> ADP [cytosol] + phosphate [cytosol] + spermidine [cytosol] + H+ [cytosol] | several | - | (bin_133_contig13_99343_100428_-) or (bin_133_contig9_87836_88933_+) | -
3.6.3.31-RXN: ATP phosphohydrolase (polyamine-importing) | a polyamine [extracellular] + H2O [cytosol] + ATP [cytosol] -> a polyamine [cytosol] + phosphate [cytosol] + ADP [cytosol] + H+ [cytosol] | several | - | (bin_133_contig13_99343_100428_-) or (bin_133_contig9_87836_88933_+) | -
RXN0-6515: 16S rRNA (guanine966-N2)-methyltransferase | S-adenosyl-L-methionine + a guanine966 in 16S rRNA -> S-adenosyl-L-homocysteine + an N2-methylguanine966 in 16S rRNA + H+ | cytosol | - | bin_133_contig1_33272_33829_+ | -
3.6.3.30-RXN: Fe3+-ABC transport | Fe3+ [extracellular] + ATP [cytosol] + H2O [cytosol] -> Fe3+ [cytosol] + ADP [cytosol] + phosphate [cytosol] + H+ [cytosol] | several | - | (bin_133_contig13_99343_100428_-) or (bin_133_contig9_87836_88933_+) or (bin_133_contig7_45659_46681_+) | -
RXN-11633: 16S rRNA (adenine1518-N6/adenine1519-N6)-dimethyltransferase | 4 S-adenosyl-L-methionine + adenine1518/adenine1519 in 16S rRNA -> N6-dimethyladenine1518/N6-dimethyladenine1519in 16S rRNA + 4 S-adenosyl-L-homocysteine + 4 H+ | cytosol | - | bin_133_contig10_14970_15860_+ | -
RXN-14992: RXN0-1241 | S-adenosyl-L-methionine + a [release factor]-L-glutamine -> a [release factor]-N5-methyl-L-glutamine + S-adenosyl-L-homocysteine + H+ | cytosol | - | (bin_133_contig12_4587_5129_-) or (bin_133_contig12_5162_5413_-) | -
RXN-19546 | felinine -> 3-methyl-3-sulfanylbutan-1-ol + 2-aminoprop-2-enoate | cytosol | - | - | -
RXN0-2605: E. coli exonuclease V | a double stranded DNA + H2O -> a 5'-phosphooligonucleotide | cytosol | - | (bin_133_contig4_351638_353140_-) or (bin_133_contig4_353155_354285_-) | -
GPH-RXN: 2-Phosphoglycolate phosphohydrolase | H2O + 2-phosphoglycolate -> glycolate + phosphate | cytosol | - | (bin_133_contig4_300537_301229_-) or (bin_133_contig4_299604_300311_-) | -
RXN-969: (S)-2-Hydroxy-acid:oxygen 2-oxidoreductase | glycolate + dioxygen -> glyoxylate + hydrogen peroxide | cytosol | - | bin_133_contig4_310914_312284_- | -
RXN0-7192 | biotin + ATP + H+ -> biotinyl-5'-adenylate + diphosphate | cytosol | - | - | -
RXN-22002 | a [biotin carboxyl-carrier protein]-L-lysine + biotinyl-5'-adenylate -> a [biotin carboxyl-carrier protein]-N6-biotinyl-L-lysine + AMP + 2 H+ | cytosol | - | - | -
GMP-SYN-NH3-RXN: Xanthosine-5'-phosphate:ammonia ligase (AMP-forming) | XMP + ammonia + ATP <-> GMP + AMP + diphosphate + H+ | cytosol | - | - | -
GMP-REDUCT-RXN: NADH:guanosine-5'-phosphate oxidoreductase(deaminating) | GMP + NADPH + 2 H+ -> IMP + ammonium + NADP+ | cytosol | - | bin_133_contig4_285616_286605_- | -
3.4.11.9-RXN: 3.4.11.1-RXN | a peptide with an N-terminal Xaa-L-proline + H2O -> a proteinogenic amino acid + a peptide with an N-terminal L-proline + H+ | cytosol | - | bin_133_contig1_24307_25383_+ | -
3.4.11.5-RXN: Pro-X aminopeptidase | a peptide with an N-terminal L-proline + H2O -> L-proline + a peptide | cytosol | - | bin_133_contig7_92616_93521_+ | -
RXN-22615: UDP-N-acetyl-D-glucosamine:N-acetylmuramoyl-pentapeptide-diphosphoundecaprenol 4-beta-N-acetylglucosaminlytransferase | UDP-N-acetyl-α-D-glucosamine + a lipid I -> a lipid II + UDP + H+ | cytosol | - | (bin_133_contig3_11781_12014_+) or (bin_133_contig3_12011_12889_+) | -
3.4.24.32-RXN: N-acetylmuramic acid L-alanine amidase | a lipid II + H2O -> ditrans,octacis-undecaprenyldiphospho-N-acetyl-(N-acetylglucosaminyl)muramate + a peptidoglycan pentapeptide | cytosol | - | (bin_133_contig10_24766_24912_+) or (bin_133_contig9_27351_28202_-) | -
SUGAR-PHOSPHATASE-RXN: sugar-phosphatase | a sugar phosphate + H2O -> a sugar + phosphate | cytosol | - | bin_133_contig12_38819_39634_- | -
RXN0-5187: Riboflavin-5-phosphate phosphohydrolase (acid optimum) | FMN + H2O -> riboflavin + phosphate | cytosol | - | bin_133_contig12_38819_39634_- | -
RXN-4821: rxn03012 | H+ + (S)-2,3,4,5-tetrahydrodipicolinate + H2O <-> L-α-amino-ε-keto-pimelate | cytosol | - | - | -
RXN-7572: rxn03330 | 3-(imidazol-5-yl)lactate + NAD+ <-> 3-(imidazol-5-yl)pyruvate + NADH + H+ | cytosol | - | bin_133_contig4_419620_420567_- | -
RXN-15889 | an apo-[EntF L-seryl-carrier protein] + CoA <-> a holo-[EntF L-seryl-carrier protein] + adenosine 3',5'-bisphosphate + H+ | cytosol | - | bin_133_contig7_88372_88728_+ | -
325-BISPHOSPHATE-NUCLEOTIDASE-RXN: Adenosine 3',5'-bisphosphate 3'(2')-phosphohydrolase | adenosine 3',5'-bisphosphate + H2O -> phosphate + AMP | cytosol | - | bin_133_contig2_78351_79307_+ | -
RXN-10994 | an apo-[VibB aryl-carrier protein] + CoA <-> a holo-[VibB aryl-carrier protein] + adenosine 3',5'-bisphosphate + H+ | cytosol | - | bin_133_contig7_88372_88728_+ | -
RXN-10674 | an apo-AsbD acyl-carrier protein + CoA <-> adenosine 3',5'-bisphosphate + a holo-[AsbD acyl-carrier protein] + H+ | cytosol | - | bin_133_contig7_88372_88728_+ | -
RXN-9359 | all-trans-undecaprenyl diphosphate + 1,4-dihydroxy-2-naphthoate + H+ -> demethylmenaquinol-11 + diphosphate + CO2 | cytosol | - | bin_133_contig13_61537_62460_- | -
RXN-11501: R03634 | stachyose + H2O -> raffinose + α-D-galactopyranose | cytosol | - | bin_133_contig4_199230_199454_- | -
RXN-20761: ABC-type peptide transporter | a protein [cytosol] + H2O [cytosol] + ATP [cytosol] -> a protein [extracellular] + phosphate [cytosol] + ADP [cytosol] + H+ [cytosol] | several | - | (bin_133_contig4_378421_380097_-) or (bin_133_contig4_377726_378325_-) | -
3.2.1.96-RXN: N,N'-diacetylchitobiosyl beta-N-acetylglucosaminidase | a glycopeptide-D-mannosyl-N4-(N-acetyl-D-glucosaminyl)2-asparagine + H2O -> N-acetyl-D-glucosamine-asparagine + a glycopeptide-D-mannosyl-N4-N-acetyl-D-glucosamine | cytosol | - | bin_133_contig15_74585_75157_- | -
OLEATE-HYDRATASE-RXN: (R)-10-Hydroxystearate 10-hydro-lyase | (R)-10-Hydroxystearate -> oleate + H2O | cytosol | - | (bin_133_contig13_198464_198691_-) or (bin_133_contig13_198763_200232_-) | -
RXN0-6994 | methyl β-D-glucoside 6-phosphate + H2O -> β-D-glucose 6-phosphate + methanol | cytosol | - | (bin_133_contig9_25833_27272_+) or (bin_133_contig4_47016_47357_+) or (bin_133_contig4_198295_199209_-) or (bin_133_contig4_45898_46821_+) | -